# Cardiolipin Biosynthesis CL(a-13:0/i-21:0/a-21:0/i-15:0) (SMP0048236, PW049142)

Organism: Homo sapiens
Category: Disease

## Reactions
1. NADH + Dihydroxyacetone phosphate + Hydrogen Ion => NAD + Glycerol 3-phosphate; catalysed by Glycerol-3-phosphate dehydrogenase [NAD(+)], cytoplasmic (GPD1)
2. Anteisotridecanoyl-CoA + Glycerol 3-phosphate => Coenzyme A + LPA(a-13:0/0:0); catalysed by Glycerol-3-phosphate acyltransferase 1, mitochondrial (GPAM)
3. Isoheneicosanoyl-CoA + LPA(a-13:0/0:0) => Coenzyme A + PA(a-13:0/i-21:0); catalysed by 1-acyl-sn-glycerol-3-phosphate acyltransferase epsilon (AGPAT5)
4. Cytidine triphosphate + PA(a-13:0/i-21:0) => CDP-DG(a-13:0/i-21:0) + Pyrophosphate; catalysed by Phosphatidate cytidylyltransferase 2 (CDS2); EC 2.7.7.41
5. CDP-DG(a-13:0/i-21:0) + Glycerol 3-phosphate => Cytidine monophosphate + PGP(a-13:0/i-21:0); catalysed by CDP-diacylglycerol--glycerol-3-phosphate 3-phosphatidyltransferase, mitochondrial (PGS1); EC 2.7.8.5
6. PGP(a-13:0/i-21:0) + Water => PG(a-13:0/i-21:0) + Phosphate; catalysed by Phosphatidylglycerophosphatase and protein-tyrosine phosphatase 1 (PTPMT1)
7. PG(a-13:0/i-21:0) + CDP-DG(a-21:0/i-15:0) => Cytidine monophosphate + CL(a-13:0/i-21:0/a-21:0/i-15:0); catalysed by Cardiolipin synthase (CRLS1)

## Linked pathways
Glycolysis via Dihydroxyacetone phosphate

## Proteins
Phosphatidate cytidylyltransferase 2 (CDS2, O95674); Cardiolipin synthase (CRLS1, Q9UJA2); CDP-diacylglycerol--glycerol-3-phosphate 3-phosphatidyltransferase, mitochondrial (PGS1, Q32NB8); Glycerol-3-phosphate acyltransferase 1, mitochondrial (GPAM, Q9HCL2); Glycerol-3-phosphate dehydrogenase [NAD(+)], cytoplasmic (GPD1, P21695); Phosphatidylglycerophosphatase and protein-tyrosine phosphatase 1 (PTPMT1, Q8WUK0); 1-acyl-sn-glycerol-3-phosphate acyltransferase epsilon (AGPAT5, Q9NUQ2)

## Metabolites
Anteisotridecanoyl-CoA; CDP-DG(a-13:0/i-21:0); CDP-DG(a-21:0/i-15:0); CL(a-13:0/i-21:0/a-21:0/i-15:0); Coenzyme A; Cytidine monophosphate; Cytidine triphosphate; Dihydroxyacetone phosphate; Glycerol 3-phosphate; Hydrogen Ion; Isoheneicosanoyl-CoA; LPA(a-13:0/0:0); NAD; NADH; PA(a-13:0/i-21:0); PG(a-13:0/i-21:0); PGP(a-13:0/i-21:0); Phosphate; Pyrophosphate; Water

## Description
Cardiolipin (CL) is an important component of the inner mitochondrial membrane where it constitutes about 20% of the total lipid composition. It is essential for the optimal function of numerous enzymes that are involved in mitochondrial energy metabolism. (Wikipedia) Cardiolipin biosynthesis occurs mainly in the mitochondria, but there also exists an alternative synthesis route for CDP-diacylglycerol that takes place in the endoplasmic reticulum. This second route may supplement this pathway. All membrane-localized enzymes are coloured dark green in the image. First, dihydroxyacetone phosphate (or glycerone phosphate) from glycolysis is used by the cytosolic enzyme glycerol-3-phosphate dehydrogenase [NAD(+)] to synthesize sn-glycerol 3-phosphate. Second, the mitochondrial outer membrane enzyme glycerol-3-phosphate acyltransferase esterifies an acyl-group to the sn-1 position of sn-glycerol 3-phosphate to form 1-acyl-sn-glycerol 3-phosphate (lysophosphatidic acid or LPA). Third, the enzyme 1-acyl-sn-glycerol-3-phosphate acyltransferase converts LPA into phosphatidic acid (PA or 1,2-diacyl-sn-glycerol 3-phosphate) by esterifying an acyl-group to the sn-2 position of the glycerol backbone. PA is then transferred to the inner mitochondrial membrane to continue cardiolipin synthesis. Fourth, magnesium-dependent phosphatidate cytidylyltransferase catalyzes the conversion of PA into CDP-diacylglycerol. Fifth, CDP-diacylglycerol--glycerol-3-phosphate 3-phosphatidyltransferase synthesizes phosphatidylglycerophosphate (PGP). Sixth, phosphatidylglycerophosphatase and protein-tyrosine phosphatase dephosphorylates PGP to form phosphatidylglycerol (PG). Last, cardiolipin synthase catalyzes the synthesis of cardiolipin by transferring a phosphatidyl group from a second CDP-diacylglycerol to PG. It requires a divalent metal cation cofactor. Newly synthesized cardiolipins undergo remodeling, a process carried out by the enzyme tafazzin. A mutated tafazzin gene disrupts this post-synthetic remodeling and causes Barth syndrome (BTHS), an X-linked human disease (PMID: 16973164). BTHS patients seem to lack acyl specificity and consequently, many potential cardiolipin species can exist (PMID: 16226238).

## References
PMID 16678169, PMID 21173190, PMID 22409430, PMID 18238778, PMID 16460752, PMID 24549054, PMID 7772607, PMID 14702039, PMID 17974005